# Microbial metabolism in diverse environments - Spiroplasma apis
KEGG pathway sapi01120
Organism: Spiroplasma apis (Prokaryotes > Bacteria > Mycoplasmatota > Spiroplasma)
Derived from the reference map by orthology, which does not show that the pathway is active here.
Class: Pathway map

Phosphate acetyltransferase-acetate kinase pathway, acetyl-CoA => acetate (module M00579, complete in this genome)
(1) Acetyl-CoA <=> Acetyl phosphate. Acetyl-CoA + Orthophosphate <=> CoA + Acetyl phosphate (R00230, EC 2.3.1.8). Catalysed by phosphate acetyltransferase: eutD (SAPIS_v1c08870).
(2) Acetyl phosphate <=> Acetate. ATP + Acetate <=> ADP + Acetyl phosphate (R00315, EC 2.7.2.1). Catalysed by acetate kinase: ackA (SAPIS_v1c08860).

Reductive pentose phosphate cycle (Calvin cycle) (module M00165, partly present)
(1) CO2 + D-Ribulose 1,5-bisphosphate <=> 3-Phospho-D-glycerate. Reaction R00024. No gene is listed for this step.
(2) 3-Phospho-D-glycerate <=> 3-Phospho-D-glyceroyl phosphate. ATP + 3-Phospho-D-glycerate <=> ADP + 3-Phospho-D-glyceroyl phosphate (R01512, EC 2.7.2.3). Catalysed by phosphoglycerate kinase: pgk (SAPIS_v1c08500).
(3) 3-Phospho-D-glyceroyl phosphate <=> D-Glyceraldehyde 3-phosphate. D-Glyceraldehyde 3-phosphate + Orthophosphate + NAD+ <=> 3-Phospho-D-glyceroyl phosphate + NADH + H+ (R01061, EC 1.2.1.12). Catalysed by glyceraldehyde 3-phosphate dehydrogenase (phosphorylating): gap (SAPIS_v1c08520).
(4) D-Glyceraldehyde 3-phosphate <=> Glycerone phosphate (R01015, EC 5.3.1.1). Catalysed by triosephosphate isomerase (TIM): tpiA (SAPIS_v1c01450).
(5) D-Glyceraldehyde 3-phosphate + Glycerone phosphate <=> D-Fructose 1,6-bisphosphate. D-Fructose 1,6-bisphosphate <=> Glycerone phosphate + D-Glyceraldehyde 3-phosphate (R01068, EC 4.1.2.13). Catalysed by fructose-bisphosphate aldolase, class II: fbaA (SAPIS_v1c09660).
(6) D-Fructose 1,6-bisphosphate <=> D-Fructose 6-phosphate. D-Fructose 1,6-bisphosphate + H2O <=> D-Fructose 6-phosphate + Orthophosphate (R00762, EC 3.1.3.11). Catalysed by fructose-1,6-bisphosphatase II: glpX (SAPIS_v1c02910).
(7) D-Fructose 6-phosphate + D-Glyceraldehyde 3-phosphate <=> D-Erythrose 4-phosphate + D-Xylulose 5-phosphate (R01067, EC 2.2.1.1). Catalysed by transketolase: tkt (SAPIS_v1c05700).
(8) D-Erythrose 4-phosphate + Glycerone phosphate <=> Sedoheptulose 1,7-bisphosphate. Sedoheptulose 1,7-bisphosphate <=> Glycerone phosphate + D-Erythrose 4-phosphate (R01829, EC 4.1.2.13). Catalysed by fructose-bisphosphate aldolase, class II: fbaA.
(9) From the product of step 7: D-Erythrose 4-phosphate + D-Fructose 6-phosphate <=> Sedoheptulose 7-phosphate + D-Glyceraldehyde 3-phosphate. Reaction R08575. No gene is listed for this step.
(10) From the product of step 8: Sedoheptulose 1,7-bisphosphate <=> Sedoheptulose 7-phosphate. Reaction R01845. No gene is listed for this step.
(11) Sedoheptulose 7-phosphate + D-Glyceraldehyde 3-phosphate <=> D-Ribose 5-phosphate + D-Xylulose 5-phosphate (R01641, EC 2.2.1.1). Catalysed by transketolase: tkt.
(12) D-Ribose 5-phosphate <=> D-Ribulose 5-phosphate (R01056, EC 5.3.1.6). Catalysed by ribose 5-phosphate isomerase B: rpiB (SAPIS_v1c00450).
(13) From the product of step 11: D-Xylulose 5-phosphate <=> D-Ribulose 5-phosphate. D-Ribulose 5-phosphate <=> D-Xylulose 5-phosphate (R01529, EC 5.1.3.1). Catalysed by ribulose-phosphate 3-epimerase: rpe (SAPIS_v1c08360).
(14) D-Ribulose 5-phosphate <=> D-Ribulose 1,5-bisphosphate. Reaction R01523. No gene is listed for this step.

Pentose phosphate pathway (Pentose phosphate cycle) (module M00004, partly present)
(1) beta-D-Glucose 6-phosphate <=> D-Glucono-1,5-lactone 6-phosphate. Reaction R02736 or R10907. No gene is listed for this step.
(2) D-Glucono-1,5-lactone 6-phosphate <=> 6-Phospho-D-gluconate. Reaction R02035. No gene is listed for this step.
(3) 6-Phospho-D-gluconate <=> D-Ribulose 5-phosphate. Reaction R01528 or R10221. No gene is listed for this step.
(4) D-Ribulose 5-phosphate <=> D-Xylulose 5-phosphate. Reaction R01529 (rpe), as in step 13 of module M00165.
(5) From the product of step 3: D-Ribulose 5-phosphate <=> D-Ribose 5-phosphate. Reaction R01056 (rpiB), as in step 12 of module M00165.
(6) D-Ribose 5-phosphate + D-Xylulose 5-phosphate <=> Sedoheptulose 7-phosphate + D-Glyceraldehyde 3-phosphate. Reaction R01641 (tkt), as in step 11 of module M00165.
(7) Sedoheptulose 7-phosphate + D-Glyceraldehyde 3-phosphate <=> D-Erythrose 4-phosphate + D-Fructose 6-phosphate. Reaction R08575. No gene is listed for this step.
(8) D-Erythrose 4-phosphate + D-Xylulose 5-phosphate <=> D-Fructose 6-phosphate + D-Glyceraldehyde 3-phosphate. Reaction R01067 (tkt), as in step 7 of module M00165.
(9) D-Fructose 6-phosphate <=> alpha-D-Glucose 6-phosphate. alpha-D-Glucose 6-phosphate <=> D-Fructose 6-phosphate (R13199, EC 5.3.1.9). Catalysed by glucose-6-phosphate isomerase: pgi (SAPIS_v1c07640).
(10) alpha-D-Glucose 6-phosphate <=> beta-D-Glucose 6-phosphate (R02739, EC 5.3.1.9). Catalysed by glucose-6-phosphate isomerase: pgi.

Semi-phosphorylative Entner-Doudoroff pathway, gluconate => glycerate-3P (module M00308, partly present)
(1) D-Gluconic acid <=> 2-Dehydro-3-deoxy-D-gluconate. Reaction R01538. No gene is listed for this step.
(2) 2-Dehydro-3-deoxy-D-gluconate <=> 2-Dehydro-3-deoxy-6-phospho-D-gluconate. ATP + 2-Dehydro-3-deoxy-D-gluconate <=> ADP + 2-Dehydro-3-deoxy-6-phospho-D-gluconate (R01541, EC 2.7.1.45). Catalysed by 2-dehydro-3-deoxygluconokinase: kdgK (SAPIS_v1c04370).
(3) 2-Dehydro-3-deoxy-6-phospho-D-gluconate <=> D-Glyceraldehyde 3-phosphate + Pyruvate (R05605, EC 4.1.2.14). Catalysed by 2-dehydro-3-deoxyphosphogluconate aldolase / (4S)-4-hydroxy-2-oxoglutarate aldolase: kdgA (SAPIS_v1c04380).
(4) D-Glyceraldehyde 3-phosphate <=> 3-Phospho-D-glyceroyl phosphate. Reaction R01061 (gap), as in step 3 of module M00165.
(5) 3-Phospho-D-glyceroyl phosphate <=> 3-Phospho-D-glycerate. Reaction R01512 (pgk), as in step 2 of module M00165.

Further reactions
Acetaldehyde <=> Acetyl-CoA. Acetaldehyde + CoA + NAD+ <=> Acetyl-CoA + NADH + H+ (R00228, EC 1.2.1.10). Catalysed by acetaldehyde dehydrogenase / alcohol dehydrogenase: adhE (SAPIS_v1c08910).
2-Phospho-D-glycerate <=> Phosphoenolpyruvate. 2-Phospho-D-glycerate <=> Phosphoenolpyruvate + H2O (R00658, EC 4.2.1.11). Catalysed by enolase 1/2/3: eno (SAPIS_v1c01770).
Formate + Tetrahydrofolate <=> 10-Formyltetrahydrofolate. Tetrahydrofolate + Formate + ATP <=> ADP + Orthophosphate + 10-Formyltetrahydrofolate (R00943, EC 6.3.4.3). Catalysed by formate--tetrahydrofolate ligase: fhs (SAPIS_v1c01380).
10-Formyltetrahydrofolate <=> 5,10-Methenyltetrahydrofolate. 5,10-Methenyltetrahydrofolate + H2O <=> 10-Formyltetrahydrofolate + H+ (R01655, EC 3.5.4.9). Catalysed by methylenetetrahydrofolate dehydrogenase (NADP+) / methenyltetrahydrofolate cyclohydrolase: folD (SAPIS_v1c01350).
5,10-Methenyltetrahydrofolate <=> 5,10-Methylenetetrahydrofolate. 5,10-Methylenetetrahydrofolate + NADP+ <=> 5,10-Methenyltetrahydrofolate + NADPH (R01220, EC 1.5.1.5). Catalysed by methylenetetrahydrofolate dehydrogenase (NADP+) / methenyltetrahydrofolate cyclohydrolase: folD.
Ascorbate <=> L-Ascorbate 6-phosphate. Protein N(pi)-phospho-L-histidine + Ascorbate <=> Protein histidine + L-Ascorbate 6-phosphate (R07671, EC 2.7.1.194). Catalysed by ascorbate PTS system EIIC component: ulaA (SAPIS_v1c04390).
D-Galacturonate <=> D-Tagaturonate (R01983, EC 5.3.1.12). Catalysed by glucuronate isomerase: uxaC (SAPIS_v1c04420).
D-Fructose 6-phosphate <=> D-Fructose 1,6-bisphosphate. ATP + D-Fructose 6-phosphate <=> ADP + D-Fructose 1,6-bisphosphate (R00756, EC 2.7.1.11). Catalysed by 6-phosphofructokinase 1: pfkA (SAPIS_v1c01810).
Pyruvate <=> Phosphoenolpyruvate. ATP + Pyruvate <=> ADP + Phosphoenolpyruvate (R00200, EC 2.7.1.40). Catalysed by pyruvate kinase: pyk1 (SAPIS_v1c01820), pyk2 (SAPIS_v1c01910).
Pyruvate <=> Acetyl-CoA. Pyruvate + CoA + NAD+ <=> Acetyl-CoA + CO2 + NADH + H+ (R00209, EC 1.2.1.104). Catalysed by pyruvate dehydrogenase E1 component subunit alpha: pdhA (SAPIS_v1c09400); pyruvate dehydrogenase E1 component subunit beta: pdhB (SAPIS_v1c09390); dihydrolipoyl dehydrogenase: pdhD (SAPIS_v1c09370); pyruvate dehydrogenase E2 component (dihydrolipoyllysine-residue acetyltransferase): pdhC (SAPIS_v1c09380).
Pyruvate <=> Acetyl-CoA. Acetyl-CoA + Formate <=> CoA + Pyruvate (R00212, EC 2.3.1.54). Catalysed by formate C-acetyltransferase: pflD (SAPIS_v1c00960).
2-Oxoglutarate <=> Succinyl-CoA. 2-Oxoglutarate + CoA + NAD+ <=> Succinyl-CoA + CO2 + NADH + H+ (R08549, EC 1.2.1.105). Catalysed by dihydrolipoyl dehydrogenase: pdhD.
D-Glyceraldehyde 3-phosphate <=> 3-Phospho-D-glycerate. D-Glyceraldehyde 3-phosphate + NADP+ + H2O <=> 3-Phospho-D-glycerate + NADPH + H+ (R01058, EC 1.2.1.9). Catalysed by glyceraldehyde-3-phosphate dehydrogenase (NADP+): gapN (SAPIS_v1c07600).
D-Ribose 5-phosphate <=> 5-Phospho-alpha-D-ribose 1-diphosphate. ATP + D-Ribose 5-phosphate <=> AMP + 5-Phospho-alpha-D-ribose 1-diphosphate (R01049, EC 2.7.6.1). Catalysed by ribose-phosphate pyrophosphokinase: prs (SAPIS_v1c09840).
2-Phospho-D-glycerate <=> 3-Phospho-D-glycerate (R01518, EC 5.4.2.12). Catalysed by 2,3-bisphosphoglycerate-independent phosphoglycerate mutase: pgm (SAPIS_v1c01470).
alpha-D-Glucose 6-phosphate <=> beta-D-Fructose 6-phosphate (R02740, EC 5.3.1.9). Catalysed by glucose-6-phosphate isomerase: pgi.
Ammonia <=> L-Glutamine. ATP + L-Glutamate + Ammonia <=> ADP + Orthophosphate + L-Glutamine (R00253, EC 6.3.1.2). Catalysed by glutamine synthetase: glnA (SAPIS_v1c06780).
3'-Phosphoadenylyl sulfate <=> Adenylyl sulfate. 3'-Phosphoadenylyl sulfate + H2O <=> Adenylyl sulfate + Orthophosphate (R00508, EC 3.1.3.7). Catalysed by bifunctional oligoribonuclease and PAP phosphatase NrnA: SAPIS_v1c01970, SAPIS_v1c09620.
Carbamoyl phosphate <=> Ammonia + CO2. ATP + Ammonia + HCO3- <=> ADP + Carbamoyl phosphate + H2O (R00150, EC 2.7.2.2). Catalysed by carbamate kinase: arcC (SAPIS_v1c02290).
Ethanol <=> Acetaldehyde. Ethanol + NAD+ <=> Acetaldehyde + NADH + H+ (R00754, EC 1.1.1.1). Catalysed by acetaldehyde dehydrogenase / alcohol dehydrogenase: adhE.
D-Fructose 1-phosphate <=> Glycerone phosphate. D-Fructose 1-phosphate <=> Glycerone phosphate + D-Glyceraldehyde (R02568, EC 4.1.2.13). Catalysed by fructose-bisphosphate aldolase, class II: fbaA.
beta-D-Glucose <=> beta-D-Glucose 6-phosphate. ATP + beta-D-Glucose <=> ADP + beta-D-Glucose 6-phosphate (R01600, EC 2.7.1.2). Catalysed by glucokinase: SAPIS_v1c01680, glk1 (SAPIS_v1c05680), glk2 (SAPIS_v1c07910).
alpha-D-Glucose <=> alpha-D-Glucose 6-phosphate. ATP + alpha-D-Glucose <=> ADP + alpha-D-Glucose 6-phosphate (R01786, EC 2.7.1.2). Catalysed by glucokinase: SAPIS_v1c01680, glk1, glk2.
D-Glucose 1-phosphate <=> alpha-D-Glucose 6-phosphate (R00959, EC 5.4.2.2). Catalysed by phosphoglucomutase: manB (SAPIS_v1c03230).
Butanal <=> Butanoyl-CoA. Butanal + CoA + NAD+ <=> Butanoyl-CoA + NADH + H+ (R01172, EC 1.2.1.10). Catalysed by acetaldehyde dehydrogenase / alcohol dehydrogenase: adhE.
D-Glucuronate <=> D-Fructuronate (R01482, EC 5.3.1.12). Catalysed by glucuronate isomerase: uxaC.
(S)-Lactate <=> Pyruvate. (S)-Lactate + NAD+ <=> Pyruvate + NADH + H+ (R00703, EC 1.1.1.27). Catalysed by L-lactate dehydrogenase: ldh (SAPIS_v1c00750).
N-Succinyl-LL-2,6-diaminoheptanedioate <=> LL-2,6-Diaminoheptanedioate. N-Succinyl-LL-2,6-diaminoheptanedioate + H2O <=> Succinate + LL-2,6-Diaminoheptanedioate (R02734, EC 3.5.1.18). Catalysed by succinyl-diaminopimelate desuccinylase: ytjP (SAPIS_v1c02580).
D-Fructose <=> D-Fructose 1-phosphate. Protein N(pi)-phospho-L-histidine + D-Fructose <=> Protein histidine + D-Fructose 1-phosphate (R03232, EC 2.7.1.202). Catalysed by fructose PTS system EIIBC or EIIC component: fruA1 (SAPIS_v1c00910), fruA2 (SAPIS_v1c04580), fruB1 (SAPIS_v1c07500).
D-Allose 6-phosphate <=> D-Allulose 6-phosphate (R09030, EC 5.3.1.6). Catalysed by ribose 5-phosphate isomerase B: rpiB.
trans-3-Chloro-2-propene-1-ol <=> trans-3-Chloroallyl aldehyde. trans-3-Chloro-2-propene-1-ol + NAD+ <=> trans-3-Chloroallyl aldehyde + NADH + H+ (R05233, EC 1.1.1.1). Catalysed by acetaldehyde dehydrogenase / alcohol dehydrogenase: adhE.
cis-3-Chloro-2-propene-1-ol <=> cis-3-Chloroallyl aldehyde. cis-3-Chloro-2-propene-1-ol + NAD+ <=> cis-3-Chloroallyl aldehyde + NADH + H+ (R05234, EC 1.1.1.1). Catalysed by acetaldehyde dehydrogenase / alcohol dehydrogenase: adhE.
D-Mannonate <=> 2-Dehydro-3-deoxy-D-gluconate. D-Mannonate <=> 2-Dehydro-3-deoxy-D-gluconate + H2O (R05606, EC 4.2.1.8). Catalysed by mannonate dehydratase: uxuA (SAPIS_v1c04440).
1-Hydroxymethylnaphthalene <=> 1-Naphthaldehyde. 1-Hydroxymethylnaphthalene + NAD+ <=> 1-Naphthaldehyde + NADH + H+ (R06917, EC 1.1.1.1). Catalysed by acetaldehyde dehydrogenase / alcohol dehydrogenase: adhE.
(2-Naphthyl)methanol <=> 2-Naphthaldehyde. (2-Naphthyl)methanol + NAD+ <=> 2-Naphthaldehyde + NADH + H+ (R06927, EC 1.1.1.1). Catalysed by acetaldehyde dehydrogenase / alcohol dehydrogenase: adhE.
scyllo-Inositol <=> 2,4,6/3,5-Pentahydroxycyclohexanone. scyllo-Inositol + NADP+ <=> 2,4,6/3,5-Pentahydroxycyclohexanone + NADPH + H+ (R09954, EC 1.1.1.-). Catalysed by scyllo-inositol 2-dehydrogenase (NADP+): SAPIS_v1c05440.

Modules complete in this genome
Phosphate acetyltransferase-acetate kinase pathway, acetyl-CoA => acetate (M00579)
